One subsystem of miBC2022_Adlercreutzia_aquisgranensis_DSM108611-draft (thh32/MiMiC2), a genome-scale metabolic model of an organism or community that the file does not name: 4 reactions and 1 gene.

- H2O + NAD + Ferulaldehyde -> 2 H+ + NADH + Ferulate in the cytosol. Coniferyl aldehyde:NAD oxidoreductase (EC 1.2.1.68), encoded by NODE_3_length_224018_cov_390.624977_140384_139110. KEGG R05700; MetaNetX MNXR96813.
- H2O + NADP + Ferulaldehyde -> 2 H+ + NADPH + Ferulate in the cytosol. Coniferyl aldehyde:NADP oxidoreductase (EC 1.2.1.68), encoded by NODE_3_length_224018_cov_390.624977_140384_139110. KEGG R05701; MetaNetX MNXR109771.
- H2O + NAD + Sinapaldehyde -> 2 H+ + NADH + Sinapate in the cytosol. sinapoyl aldehyde:NAD oxidoreductase (EC 1.2.1.68), encoded by NODE_3_length_224018_cov_390.624977_140384_139110. KEGG R07441; MetaNetX MNXR111076.
- H2O + NADP + Sinapaldehyde <-> 2 H+ + NADPH + Sinapate in the cytosol. sinapoyl aldehyde:NADP oxidoreductase (EC 1.2.1.68), encoded by NODE_3_length_224018_cov_390.624977_140384_139110. KEGG R07442; MetaNetX MNXR111077.

Subsystem: ferulate and sinapate biosynthesis